HOT1A3_Genbank_annotations_parsed_by_Pathway_Tools_nogap_model_SEED_model (wosnat/HOT1A3-model): adenosylcobalamin biosynthesis II (aerobic)
Organism: an organism or community that the file does not name
4 reactions and 4 genes.
The model file names no subsystems; reactions are grouped by the subsystem or pathway that their identifiers have in BiGG, VMH, KEGG or MetaCyc, so a group may be only a fragment of its pathway.

reaction | equation | compartment | EC | gene rule | PMID
rxn05005_c0: S-adenosyl-L-methionine:uroporphyrinogen-III C-methyltransferase | S-Adenosyl-L-methionine + UroporphyrinogenIII <-> S-Adenosyl-homocysteine + H+ + Precorrin 1 | cytosol_0 | 2.1.1.107 | ACZ81_RS03125 or ACZ81_RS00510 or ACZ81_RS02910 | -
rxn05006_c0: S-adenosyl-L-methionine:precorrin-1 C-methyltransferase | S-Adenosyl-L-methionine + Precorrin 1 <-> S-Adenosyl-homocysteine + Precorrin 2 | cytosol_0 | 2.1.1.107 | ACZ81_RS02910 or ACZ81_RS00510 or ACZ81_RS03125 | -
rxn45451_c0 | 2 ATP + 2 cob(I)yrinate a,c-diamide-[corrinoid adenosyltranferase] <-> 2 Triphosphate + 2 Adenosyl cobyrinate diamide + 2 RH | cytosol_0 | - | ACZ81_RS08145 | -
rxn45538_c0 | Cob(II)yrinate diamide + RH <-> cob(II)yrinate a,c-diamide-[corrinoid adenosyltranferase] | cytosol_0 | - | ACZ81_RS08145 | -